Glycine, serine and threonine metabolism - Staphylococcus aureus subsp. aureus USA300_FPR3757 (CA-MRSA)
KEGG pathway saa00260
Organism: Staphylococcus aureus subsp. aureus USA300_FPR3757 (CA-MRSA) (Prokaryotes > Bacteria > Bacilli > Staphylococcus)
The steps and any description are KEGG's general ones. This genome's genes are matched to them by orthology.
Class: Metabolism > Amino acid metabolism

Serine is derived from 3-phospho-D-glycerate, an intermediate of glycolysis, and glycine is derived from serine. Threonine is an essential amino acid, which animals cannot synthesize. In bacteria and plants, threonine is derived from aspartate.

Threonine biosynthesis, aspartate => homoserine => threonine (module M00018, complete in this genome)
1) L-Aspartate => 4-Phospho-L-aspartate. ATP + L-Aspartate <=> ADP + 4-Phospho-L-aspartate (R00480, EC 2.7.2.4). Catalysed by aspartate kinase: SAUSA300_1225, SAUSA300_1286.
2) 4-Phospho-L-aspartate => L-Aspartate 4-semialdehyde. L-Aspartate 4-semialdehyde + Orthophosphate + NADP+ <=> 4-Phospho-L-aspartate + NADPH + H+ (R02291, EC 1.2.1.11). Catalysed by aspartate-semialdehyde dehydrogenase: asd (SAUSA300_1287).
3) L-Aspartate 4-semialdehyde <=> L-Homoserine. L-Homoserine + NAD+ <=> L-Aspartate 4-semialdehyde + NADH + H+ (R01773, EC 1.1.1.3). Catalysed by homoserine dehydrogenase: SAUSA300_1226. Alternatively: L-Homoserine + NADP+ <=> L-Aspartate 4-semialdehyde + NADPH + H+ (R01775, EC 1.1.1.3). Catalysed by homoserine dehydrogenase: SAUSA300_1226.
4) L-Homoserine => O-Phospho-L-homoserine. ATP + L-Homoserine <=> ADP + O-Phospho-L-homoserine (R01771, EC 2.7.1.39). Catalysed by homoserine kinase: thrB (SAUSA300_1228).
5) O-Phospho-L-homoserine => L-Threonine. O-Phospho-L-homoserine + H2O <=> L-Threonine + Orthophosphate (R01466, EC 4.2.3.1). Catalysed by threonine synthase: thrC (SAUSA300_1227).

Betaine biosynthesis, choline => betaine (module M00555, complete in this genome)
1) Choline => Betaine aldehyde. Choline + Acceptor <=> Betaine aldehyde + Reduced acceptor (R01025, EC 1.1.99.1). Catalysed by choline dehydrogenase: betA (SAUSA300_2545).
2) Betaine aldehyde => Betaine. Betaine aldehyde + NAD+ + H2O <=> Betaine + NADH + 2 H+ (R02565, EC 1.2.1.8). Catalysed by betaine-aldehyde dehydrogenase: betB (SAUSA300_2546). Alternatively: Betaine aldehyde + NADP+ + H2O <=> Betaine + NADPH + 2 H+ (R02566, EC 1.2.1.8). Catalysed by betaine-aldehyde dehydrogenase: betB.

Glycine cleavage system (module M00621, complete in this genome)
1) Glycine + Lipoylprotein <=> [Protein]-S8-aminomethyldihydrolipoyllysine + CO2 (R03425, EC 1.4.4.2). Catalysed by glycine cleavage system P protein (glycine dehydrogenase) subunit 1: SAUSA300_1497; glycine cleavage system P protein (glycine dehydrogenase) subunit 2: SAUSA300_1496.
2) [Protein]-S8-aminomethyldihydrolipoyllysine + Tetrahydrofolate <=> Dihydrolipoylprotein + 5,10-Methylenetetrahydrofolate + Ammonia (R04125, EC 2.1.2.10). Catalysed by glycine cleavage system T protein (aminomethyltransferase): gcvT (SAUSA300_1498).
3) Dihydrolipoylprotein => Lipoylprotein. Dihydrolipoylprotein + NAD+ <=> Lipoylprotein + NADH + H+ (R03815, EC 1.8.1.4). Catalysed by dihydrolipoyl dehydrogenase: lpdA (SAUSA300_0996), lpdA (SAUSA300_1467).
4) From the substrate of step 2: Glycine + Tetrahydrofolate => Ammonia + 5,10-Methylenetetrahydrofolate. Glycine + Tetrahydrofolate + NAD+ <=> 5,10-Methylenetetrahydrofolate + Ammonia + CO2 + NADH + H+ (R01221, EC 1.4.1.27). Catalysed by glycine cleavage system P protein (glycine dehydrogenase) subunit 1: SAUSA300_1497; glycine cleavage system P protein (glycine dehydrogenase) subunit 2: SAUSA300_1496; dihydrolipoyl dehydrogenase: lpdA; glycine cleavage system T protein (aminomethyltransferase): gcvT; glycine cleavage system H protein: gcvH (SAUSA300_0791).

Further reactions
Glycine <=> L-Serine. 5,10-Methylenetetrahydrofolate + Glycine + H2O <=> Tetrahydrofolate + L-Serine (R00945, EC 2.1.2.1). Catalysed by glycine hydroxymethyltransferase: glyA (SAUSA300_2067).
L-Serine => Pyruvate. L-Serine <=> Pyruvate + Ammonia (R00220, EC 4.3.1.17, 4.3.1.19). Catalysed by L-serine dehydratase: sdaAA (SAUSA300_2469), sdaAB (SAUSA300_2470); threonine dehydratase: ilvA (SAUSA300_1330), ilvA (SAUSA300_2014).
3-Phospho-D-glycerate <=> 3-Phosphonooxypyruvate. 3-Phospho-D-glycerate + NAD+ <=> 3-Phosphonooxypyruvate + NADH + H+ (R01513, EC 1.1.1.95). Catalysed by D-3-phosphoglycerate dehydrogenase / 2-oxoglutarate reductase: serA (SAUSA300_1670).
L-Cystathionine <=> L-Cysteine. L-Cystathionine + H2O <=> L-Cysteine + Ammonia + 2-Oxobutanoate (R01001, EC 4.4.1.1). Catalysed by cystathionine gamma-lyase / homocysteine desulfhydrase: metB (SAUSA300_0434).
L-Threonine <=> Glycine. L-Threonine <=> Glycine + Acetaldehyde (R00751, EC 4.1.2.48). Catalysed by threonine aldolase: SAUSA300_1214.
Glycine <=> L-2-Amino-3-oxobutanoic acid. Acetyl-CoA + Glycine <=> CoA + L-2-Amino-3-oxobutanoic acid (R00371, EC 2.3.1.29). Catalysed by glycine C-acetyltransferase: SAUSA300_0535.
Glycine <=> L-Allothreonine. L-Allothreonine <=> Glycine + Acetaldehyde (R06171, EC 4.1.2.48). Catalysed by threonine aldolase: SAUSA300_1214.
L-Threonine => 2-Oxobutanoate. L-Threonine <=> 2-Oxobutanoate + Ammonia (R00996, EC 4.3.1.19). Catalysed by threonine dehydratase: ilvA.
L-Serine => L-Tryptophan. L-Serine + Indoleglycerol phosphate <=> L-Tryptophan + D-Glyceraldehyde 3-phosphate + H2O (R02722, EC 4.2.1.20). Catalysed by tryptophan synthase alpha chain: trpA (SAUSA300_1268); tryptophan synthase beta chain: trpB (SAUSA300_1267).
D-Glycerate => 2-Phospho-D-glycerate. D-Glycerate + ATP <=> 2-Phospho-D-glycerate + ADP (R08572, EC 2.7.1.165). Catalysed by glycerate 2-kinase: SAUSA300_0726, SAUSA300_2377.
2-Phospho-D-glycerate <=> 3-Phospho-D-glycerate (R01518, EC 5.4.2.11, 5.4.2.12). Catalysed by 2,3-bisphosphoglycerate-dependent phosphoglycerate mutase: SAUSA300_0375, gpmA (SAUSA300_2362); 2,3-bisphosphoglycerate-independent phosphoglycerate mutase: gpmI (SAUSA300_0759).

Compounds on the reference map, across all species
CO2; Ammonia; Pyruvate; Glycine; Glyoxylate; L-Aspartate; L-Serine; L-Tryptophan; L-Cysteine; Tetrahydrofolate; 2-Oxobutanoate; Choline; 5,10-Methylenetetrahydrofolate; Hydroxypyruvate; L-Threonine; 3-Phospho-D-glycerate; Sarcosine; D-Glycerate; L-Homoserine; Creatine; 5-Aminolevulinate; L-Aspartate 4-semialdehyde; Methylglyoxal; Betaine aldehyde; Guanidinoacetate; 2-Phospho-D-glycerate; Betaine; D-Serine; 1,3-Diaminopropane; O-Phospho-L-serine; N,N-Dimethylglycine; O-Phospho-L-homoserine; [Protein]-S8-aminomethyldihydrolipoyllysine; Aminoacetone; Lipoylprotein; L-Cystathionine; Phosphatidylserine; Dihydrolipoylprotein; 4-Phospho-L-aspartate; (R)-1-Aminopropan-2-ol; 3-Phosphonooxypyruvate; L-2,4-Diaminobutanoate; L-2-Amino-3-oxobutanoic acid; L-Allothreonine; Ectoine; N(gamma)-Acetyldiaminobutyrate; 5-Hydroxyectoine; N(alpha)-Acetyl-L-2,4-diaminobutyrate

Modules complete in this genome
Threonine biosynthesis, aspartate => homoserine => threonine (M00018)
Betaine biosynthesis, choline => betaine (M00555)
Glycine cleavage system (M00621)

Related pathways
Glycolysis / Gluconeogenesis; Citrate cycle (TCA cycle); Purine metabolism; Alanine, aspartate and glutamate metabolism; Cysteine and methionine metabolism; Valine, leucine and isoleucine biosynthesis; Lysine biosynthesis; Arginine and proline metabolism; Cyanoamino acid metabolism; D-Amino acid metabolism; Glycerophospholipid metabolism; Pyruvate metabolism; Glyoxylate and dicarboxylate metabolism; Propanoate metabolism; Methane metabolism; Porphyrin metabolism; Sulfur metabolism
